Path2Models BMID000000140370: Fatty acid biosynthesis
Organism: Starkeya novella (strain ATCC 8093 / DSM 506 / CCM 1077 / IAM 12100 / NBRC 12443 / NCIB 9113)
43 reactions and 24 genes.
The model assigns no subsystems; reactions are grouped by the KEGG pathway of their KEGG reaction, so a group may be only a fragment of its pathway. Arrows are two-way because the pipeline did not curate directions.

1. R07765, EC 1.3.1.93
   H(+) + NADH(2-) + (2E)-Octadecenoyl-[acp] <-> Octadecanoyl-[acyl-carrier protein] + NAD(+)  (intracellular)
   Genes: Snov_0248 or Snov_0266 or Snov_4212

2. Hexadecanoyl-[acyl-carrier protein]:malonyl-CoA C-acyltransferase(decarboxylating, oxoacyl- and enoyl-reducing), EC 1.3.1.9, 2.3.1.86
   H(+) + NADH(2-) + trans-Hexadec-2-enoyl-[acp] <-> NAD(+) + palmitoyl-[acyl-carrier protein]  (intracellular)
   Genes: Snov_0248 or Snov_0266 or Snov_4212

3. R07762, EC 2.3.1.179, 2.3.1.199, 2.3.1.41
   CO(2) + 3-Oxostearoyl-[acp] + holo-[acyl-carrier protein] <-> carboxyacetyl-[acyl-carrier protein] + palmitoyl-[acyl-carrier protein]  (intracellular)
   Genes: Snov_0939 or Snov_0940 or Snov_1087 or Snov_0247

4. Hexadecanoyl-[acyl-carrier protein:malonyl-CoA C-acyltransferase(decarboxylating, oxoacyl- and enoyl-reducing and thioester-hydrolysing), EC 1.3.1.10, 2.3.1.85
   H(+) + trans-Hexadec-2-enoyl-[acp] + NADPH <-> NADP(+) + palmitoyl-[acyl-carrier protein]  (intracellular)
   Genes: Snov_0248 or Snov_0266 or Snov_4212

5. R07763, EC 1.1.1.100
   H(+) + 3-Oxostearoyl-[acp] + NADPH <-> 3-Hydroxyoctadecanoyl-[acp] + NADP(+)  (intracellular)
   Genes: Snov_1085 or Snov_1730 or Snov_4066 or Snov_4089 or Snov_4265 or Snov_4267

6. R07764, EC 4.2.1.134
   H2O + (2E)-Octadecenoyl-[acp] <-> 3-Hydroxyoctadecanoyl-[acp]  (intracellular)
   Genes: Snov_0941 or Snov_1829

7. (3R)-3-Hydroxypalmitoyl-[acyl-carrier-protein]:NADP+ oxidoreductase, EC 1.1.1.100, 2.3.1.85, 2.3.1.86
   H(+) + 3-oxopalmitoyl-[acyl-carrier protein] + NADPH <-> (3R)-3-Hydroxypalmitoyl-[acyl-carrier protein] + NADP(+)  (intracellular)
   Genes: Snov_1085 or Snov_1730 or Snov_4066 or Snov_4089 or Snov_4265 or Snov_4267

8. (3R)-3-Hydroxypalmitoyl-[acyl-carrier-protein] hydro-lyase, EC 2.3.1.85, 2.3.1.86, 4.2.1.59, 4.2.1.61
   H2O + trans-Hexadec-2-enoyl-[acp] <-> (3R)-3-Hydroxypalmitoyl-[acyl-carrier protein]  (intracellular)
   Genes: Snov_0246 or Snov_0941 or Snov_1829

9. (3R)-3-Hydroxytetradecanoyl-[acyl-carrier-protein]:NADP+ oxidoreductase, EC 1.1.1.100, 2.3.1.85, 2.3.1.86
   H(+) + 3-Oxotetradecanoyl-[acp] + NADPH <-> (3R)-3-Hydroxytetradecanoyl-[acyl-carrier protein] + NADP(+)  (intracellular)
   Genes: Snov_1085 or Snov_1730 or Snov_4066 or Snov_4089 or Snov_4265 or Snov_4267

10. (3R)-3-Hydroxypalmitoyl-[acyl-carrier-protein] hydro-lyase, EC 2.3.1.85, 2.3.1.86, 4.2.1.59, 4.2.1.61
   H2O + trans-Tetradec-2-enoyl-[acp] <-> (3R)-3-Hydroxytetradecanoyl-[acyl-carrier protein]  (intracellular)
   Genes: Snov_0246 or Snov_0941 or Snov_1829

11. (3R)-3-Hydroxydodecanoyl-[acyl-carrier-protein]:NADP+ oxidoreductase, EC 1.1.1.100, 2.3.1.85, 2.3.1.86
   H(+) + 3-Oxododecanoyl-[acp] + NADPH <-> (R)-3-Hydroxydodecanoyl-[acp] + NADP(+)  (intracellular)
   Genes: Snov_1085 or Snov_1730 or Snov_4066 or Snov_4089 or Snov_4265 or Snov_4267

12. (3R)-3-Hydroxybutanoyl-[acyl-carrier-protein] hydro-lyase, EC 2.3.1.85, 2.3.1.86, 4.2.1.58, 4.2.1.59, 4.2.1.60, 4.2.1.61
   H2O + trans-Dodec-2-enoyl-[acp] <-> (R)-3-Hydroxydodecanoyl-[acp]  (intracellular)
   Genes: Snov_0246 or Snov_0941 or Snov_1829

13. (3R)-3-Hydroxydecanoyl-[acyl-carrier-protein]:NADP+ oxidoreductase, EC 1.1.1.100, 2.3.1.85, 2.3.1.86
   H(+) + 3-Oxodecanoyl-[acp] + NADPH <-> (3R)-3-Hydroxydecanoyl-[acyl-carrier protein] + NADP(+)  (intracellular)
   Genes: Snov_1085 or Snov_1730 or Snov_4066 or Snov_4089 or Snov_4265 or Snov_4267

14. (3R)-3-Hydroxybutanoyl-[acyl-carrier-protein] hydro-lyase, EC 2.3.1.85, 2.3.1.86, 4.2.1.58, 4.2.1.59, 4.2.1.60, 4.2.1.61
   H2O + trans-Dec-2-enoyl-[acp] <-> (3R)-3-Hydroxydecanoyl-[acyl-carrier protein]  (intracellular)
   Genes: Snov_0246 or Snov_0941 or Snov_1829

15. (3R)-3-Hydroxyoctanoyl-[acyl-carrier-protein]:NADP+ oxidoreductase, EC 1.1.1.100, 2.3.1.85, 2.3.1.86
   H(+) + 3-Oxooctanoyl-[acp] + NADPH <-> (3R)-3-Hydroxyoctanoyl-[acyl-carrier protein] + NADP(+)  (intracellular)
   Genes: Snov_1085 or Snov_1730 or Snov_4066 or Snov_4089 or Snov_4265 or Snov_4267

16. (3R)-3-Hydroxybutanoyl-[acyl-carrier-protein] hydro-lyase, EC 2.3.1.85, 2.3.1.86, 4.2.1.58, 4.2.1.59, 4.2.1.61
   H2O + trans-Oct-2-enoyl-[acp] <-> (3R)-3-Hydroxyoctanoyl-[acyl-carrier protein]  (intracellular)
   Genes: Snov_0246 or Snov_0941 or Snov_1829

17. (3R)-3-Hydroxyhexanoyl-[acyl-carrier-protein]:NADP+ oxidoreductase, EC 1.1.1.100, 2.3.1.85, 2.3.1.86
   H(+) + 3-Oxohexanoyl-[acp] + NADPH <-> (R)-3-Hydroxyhexanoyl-[acp] + NADP(+)  (intracellular)
   Genes: Snov_1085 or Snov_1730 or Snov_4066 or Snov_4089 or Snov_4265 or Snov_4267

18. (3R)-3-Hydroxybutanoyl-[acyl-carrier-protein] hydro-lyase, EC 2.3.1.85, 2.3.1.86, 4.2.1.58, 4.2.1.59
   H2O + trans-Hex-2-enoyl-[acp] <-> (R)-3-Hydroxyhexanoyl-[acp]  (intracellular)
   Genes: Snov_0246 or Snov_0941 or Snov_1829

19. (3R)-3-Hydroxybutanoyl-[acyl-carrier protein]:NADP+ oxidoreductase, EC 1.1.1.100, 2.3.1.85, 2.3.1.86
   H(+) + acetoacetyl-[acyl-carrier protein] + NADPH <-> NADP(+) + (3R)-3-Hydroxybutanoyl-[acyl-carrier protein]  (intracellular)
   Genes: Snov_1085 or Snov_1730 or Snov_4066 or Snov_4089 or Snov_4265 or Snov_4267

20. (3R)-3-Hydroxybutanoyl-[acyl-carrier-protein] hydro-lyase, EC 4.2.1.58, 4.2.1.59
   H2O + But-2-enoyl-[acyl-carrier protein] <-> (3R)-3-Hydroxybutanoyl-[acyl-carrier protein]  (intracellular)
   Genes: Snov_0246 or Snov_0941 or Snov_1829

21. Tetradecanoyl-[acyl-carrier protein]:malonyl-CoA C-acyltransferase(decarboxylating, oxoacyl- and enoyl-reducing and thioester-hydrolysing), EC 1.3.1.10, 2.3.1.85
   H(+) + trans-Tetradec-2-enoyl-[acp] + NADPH <-> NADP(+) + myristoyl-[acyl-carrier protein]  (intracellular)
   Genes: Snov_0248 or Snov_0266 or Snov_4212

22. Tetradecanoyl-[acyl-carrier protein]:malonyl-[acyl-carrier-protein] C-acyltransferase (decarboxylating), EC 2.3.1.179, 2.3.1.180, 2.3.1.41, 2.3.1.85, 2.3.1.86
   CO(2) + 3-oxopalmitoyl-[acyl-carrier protein] + holo-[acyl-carrier protein] <-> carboxyacetyl-[acyl-carrier protein] + myristoyl-[acyl-carrier protein]  (intracellular)
   Genes: Snov_0939 or Snov_0940 or Snov_1087 or Snov_0247

23. Acyl-[acyl-carrier-protein]:malonyl-[acyl-carrier-protein] C-acyltransferase (decarboxylating), EC 2.3.1.179, 2.3.1.180, 2.3.1.41, 2.3.1.85, 2.3.1.86
   acetyl-[acyl-carrier protein] + carboxyacetyl-[acyl-carrier protein] <-> acetoacetyl-[acyl-carrier protein] + CO(2) + holo-[acyl-carrier protein]  (intracellular)
   Genes: Snov_1665 or Snov_0247 or Snov_0939 or Snov_0940 or Snov_1087

24. acetyl-CoA:[acyl-carrier-protein] S-acetyltransferase, EC 2.3.1.179, 2.3.1.180, 2.3.1.38, 2.3.1.41, 2.3.1.85, 2.3.1.86
   CoA + acetyl-[acyl-carrier protein] <-> acetyl-CoA(4-) + holo-[acyl-carrier protein]  (intracellular)
   Genes: Snov_1665

25. dodecanoyl-[acyl-carrier-protein]:malonyl-[acyl-carrier-protein] C-acyltransferase (decarboxylating), EC 2.3.1.179, 2.3.1.180, 2.3.1.41, 2.3.1.85, 2.3.1.86
   CO(2) + 3-Oxotetradecanoyl-[acp] + holo-[acyl-carrier protein] <-> carboxyacetyl-[acyl-carrier protein] + a dodecanoyl-[acp]  (intracellular)
   Genes: Snov_0939 or Snov_0940 or Snov_1087 or Snov_0247

26. Dodecanoyl-[acyl-carrier protein]:malonyl-CoA C-acyltransferase(decarboxylating, oxoacyl- and enoyl-reducing), EC 1.3.1.9, 2.3.1.86
   H(+) + NADH(2-) + trans-Dodec-2-enoyl-[acp] <-> a dodecanoyl-[acp] + NAD(+)  (intracellular)
   Genes: Snov_0248 or Snov_0266 or Snov_4212

27. Dodecanoyl-[acyl-carrier protein]: malonyl-CoA C-acyltransferase(decarboxylating, oxoacyl- and enoyl-reducing and thioester-hydrolysing), EC 1.3.1.10, 2.3.1.85
   H(+) + trans-Dodec-2-enoyl-[acp] + NADPH <-> NADP(+) + a dodecanoyl-[acp]  (intracellular)
   Genes: Snov_0248 or Snov_0266 or Snov_4212

28. Dodecanoyl-[acyl-carrier-protein] hydrolase, EC 3.1.2.14, 3.1.2.21
   H2O + a dodecanoyl-[acp] <-> H(+) + laurate + holo-[acyl-carrier protein]  (intracellular)

29. Decanoyl-[acyl-carrier protein]:malonyl-[acyl-carrier-protein] C-acyltransferase (decarboxylating), EC 2.3.1.179, 2.3.1.180, 2.3.1.41, 2.3.1.85, 2.3.1.86
   CO(2) + 3-Oxododecanoyl-[acp] + holo-[acyl-carrier protein] <-> decanoyl-[acyl-carrier protein] + carboxyacetyl-[acyl-carrier protein]  (intracellular)
   Genes: Snov_0939 or Snov_0940 or Snov_1087 or Snov_0247

30. Decanoyl-[acyl-carrier protein]:malonyl-CoA C-acyltransferase(decarboxylating, oxoacyl- and enoyl-reducing), EC 1.3.1.9, 2.3.1.86
   H(+) + NADH(2-) + trans-Dec-2-enoyl-[acp] <-> decanoyl-[acyl-carrier protein] + NAD(+)  (intracellular)
   Genes: Snov_0248 or Snov_0266 or Snov_4212

31. Decanoyl-[acyl-carrier protein]:malonyl-CoA C-acyltransferase(decarboxylating, oxoacyl- and enoyl-reducing and thioester-hydrolysing), EC 1.3.1.10, 2.3.1.85
   H(+) + trans-Dec-2-enoyl-[acp] + NADPH <-> decanoyl-[acyl-carrier protein] + NADP(+)  (intracellular)
   Genes: Snov_0248 or Snov_0266 or Snov_4212

32. Octanoyl-[acyl-carrier protein]:malonyl-CoA C-acyltransferase(decarboxylating, oxoacyl- and enoyl-reducing and thioester-hydrolysing), EC 1.3.1.10, 2.3.1.85
   H(+) + trans-Oct-2-enoyl-[acp] + NADPH <-> NADP(+) + octanoyl-[acyl-carrier protein]  (intracellular)
   Genes: Snov_0248 or Snov_0266 or Snov_4212

33. Hexanoyl-[acyl-carrier protein]:oxoacyl- and enoyl-reducing and thioester-hydrolysing), EC 1.3.1.10, 2.3.1.85
   H(+) + trans-Hex-2-enoyl-[acp] + NADPH <-> Hexanoyl-[acp] + NADP(+)  (intracellular)
   Genes: Snov_0248 or Snov_0266 or Snov_4212

34. hexanoyl-[acyl-carrier protein]:malonyl-[acyl-carrier-protein] C-acyltransferase (decarboxylating), EC 2.3.1.179, 2.3.1.180, 2.3.1.41, 2.3.1.85, 2.3.1.86
   CO(2) + 3-Oxooctanoyl-[acp] + holo-[acyl-carrier protein] <-> carboxyacetyl-[acyl-carrier protein] + Hexanoyl-[acp]  (intracellular)
   Genes: Snov_0939 or Snov_0940 or Snov_1087 or Snov_0247

35. Hexanoyl-[acyl-carrier protein]:malonyl-CoA C-acyltransferase(decarboxylating, oxoacyl- and enoyl-reducing), EC 1.3.1.9, 2.3.1.86
   H(+) + NADH(2-) + trans-Hex-2-enoyl-[acp] <-> Hexanoyl-[acp] + NAD(+)  (intracellular)
   Genes: Snov_0248 or Snov_0266 or Snov_4212

36. Tetradecanoyl-[acyl-carrier protein]:malonyl-CoA C-acyltransferase(decarboxylating, oxoacyl- and enoyl-reducing), EC 1.3.1.9, 2.3.1.86
   H(+) + NADH(2-) + trans-Tetradec-2-enoyl-[acp] <-> myristoyl-[acyl-carrier protein] + NAD(+)  (intracellular)
   Genes: Snov_0248 or Snov_0266 or Snov_4212

37. Octanoyl-[acyl-carrier protein]:malonyl-CoA C-acyltransferase(decarboxylating, oxoacyl- and enoyl-reducing), EC 1.3.1.9, 2.3.1.86
   H(+) + NADH(2-) + trans-Oct-2-enoyl-[acp] <-> NAD(+) + octanoyl-[acyl-carrier protein]  (intracellular)
   Genes: Snov_0248 or Snov_0266 or Snov_4212

38. Butyryl-[acyl-carrier protein]:malonyl-CoA C-acyltransferase(decarboxylating, oxoacyl- and enoyl-reducing), EC 1.3.1.9, 2.3.1.86
   H(+) + NADH(2-) + But-2-enoyl-[acyl-carrier protein] <-> Butyryl-[acp] + NAD(+)  (intracellular)
   Genes: Snov_0248 or Snov_0266 or Snov_4212

39. butyryl-[acyl-carrier protein]:malonyl-[acyl-carrier-protein] C-acyltransferase (decarboxylating), EC 2.3.1.179, 2.3.1.180, 2.3.1.41, 2.3.1.85, 2.3.1.86
   CO(2) + 3-Oxohexanoyl-[acp] + holo-[acyl-carrier protein] <-> carboxyacetyl-[acyl-carrier protein] + Butyryl-[acp]  (intracellular)
   Genes: Snov_0939 or Snov_0940 or Snov_1087 or Snov_0247

40. Butyryl-[acyl-carrier protein]:malonyl-CoA C-acyltransferase(decarboxylating, oxoacyl- and enoyl-reducing and thioester-hydrolysing), EC 1.3.1.10
   H(+) + But-2-enoyl-[acyl-carrier protein] + NADPH <-> Butyryl-[acp] + NADP(+)  (intracellular)
   Genes: Snov_0248 or Snov_0266 or Snov_4212

41. Octanoyl-[acyl-carrier protein]:malonyl-[acyl-carrier-protein] C-acyltransferase (decarboxylating), EC 2.3.1.179, 2.3.1.180, 2.3.1.41, 2.3.1.85, 2.3.1.86
   CO(2) + 3-Oxodecanoyl-[acp] + holo-[acyl-carrier protein] <-> carboxyacetyl-[acyl-carrier protein] + octanoyl-[acyl-carrier protein]  (intracellular)
   Genes: Snov_0939 or Snov_0940 or Snov_1087 or Snov_0247

42. Malonyl-CoA:[acyl-carrier-protein] S-malonyltransferase, EC 2.3.1.0, 2.3.1.39, 2.3.1.85, 2.3.1.86
   CoA + carboxyacetyl-[acyl-carrier protein] <-> malonyl-CoA(5-) + holo-[acyl-carrier protein]  (intracellular)
   Genes: Snov_1084 or Snov_1213

43. Acetyl-CoA:carbon-dioxide ligase (ADP-forming), EC 6.4.1.2
   H(+) + malonyl-CoA(5-) + ADP + phosphate <-> acetyl-CoA(4-) + ATP + bicarbonate  (intracellular)
   Genes: Snov_1324 or Snov_1325 or Snov_1574 or Snov_2793 or Snov_3923